Pyridoxin (Vitamin B6) Biosynthesis in Bacillus subtilis subsp. subtilis str. 168
Subsystem of Bacillus_subtilis_subsp._subtilis_str._168_SEED_model (yw595/SEED), a genome-scale metabolic model of Bacillus subtilis subsp. subtilis str. 168. It holds 3 reactions and 4 genes.

1. D-erythrose 4-phosphate:NAD+ oxidoreductase (rxn01331), EC 1.2.1.72
   H2O + NAD + D-Erythrose4-phosphate <=> NADH + 2 H+ + 4-Phosphoerythronate  (cytosol)
   Genes: peg.3400

2. O-Phospho-4-hydroxy-L-threonine:2-oxoglutarate aminotransferase (rxn03445), EC 2.6.1.52
   2-Oxoglutarate + 4-(Phosphonooxy)-threonine <=> L-Glutamate + 2-Oxo-3-hydroxy-4-phosphobutanoate  (cytosol)
   Genes: peg.1002

3. rxn05144
   L-Glutamine + Glyceraldehyde3-phosphate + D-Ribulose5-phosphate => 3 H2O + Phosphate + Pyridoxal phosphate + L-Glutamate + 2 H+  (cytosol)
   Genes: peg.11 and peg.12